A KEGG organism pathway
Organism: Streptococcus oriscaviae (Prokaryotes > Bacteria > Bacilli > Streptococcus) (part 2 of 2)
Projected from a reference pathway through KEGG orthologs, so not all of it need apply to this organism.

[Further reactions]
  L-Glutamate <=> L-Glutamyl 5-phosphate. ATP + L-Glutamate <=> ADP + L-Glutamyl 5-phosphate (R00239, EC 2.7.2.11). Catalysed by glutamate 5-kinase: INT76_10885.
  3-Phospho-D-glycerate <=> 3-Phospho-D-glyceroyl phosphate. ATP + 3-Phospho-D-glycerate <=> ADP + 3-Phospho-D-glyceroyl phosphate (R01512, EC 2.7.2.3). Catalysed by phosphoglycerate kinase: INT76_05890.
  3-Phospho-D-glycerate <=> 3-Phosphonooxypyruvate. 3-Phospho-D-glycerate + NAD+ <=> 3-Phosphonooxypyruvate + NADH + H+ (R01513, EC 1.1.1.95). Catalysed by D-3-phosphoglycerate dehydrogenase / 2-oxoglutarate reductase: INT76_02935.
  L-Serine <=> Pyruvate. L-Serine <=> Pyruvate + Ammonia (R00220, EC 4.3.1.17, 4.3.1.19). Catalysed by L-serine dehydratase: sdaAA (INT76_07355), sdaAB (INT76_07360); threonine dehydratase: ilvA (INT76_05460).
  L-Serine <=> O-Phospho-L-serine. O-Phospho-L-serine + H2O <=> L-Serine + Orthophosphate (R00582, EC 3.1.3.3). Catalysed by phosphoserine phosphatase: serB (INT76_02510).
  O-Phospho-L-serine <=> 3-Phosphonooxypyruvate. O-Phospho-L-serine + 2-Oxoglutarate <=> 3-Phosphonooxypyruvate + L-Glutamate (R04173, EC 2.6.1.52). Catalysed by phosphoserine aminotransferase: serC (INT76_02945).
  L-Cystathionine <=> L-Homocysteine. L-Cystathionine + H2O <=> L-Homocysteine + Ammonia + Pyruvate (R01286, EC 4.4.1.13). Catalysed by cysteine-S-conjugate beta-lyase: INT76_03065.
  L-Homocysteine <=> L-Methionine. 5-Methyltetrahydrofolate + L-Homocysteine <=> Tetrahydrofolate + L-Methionine (R00946, EC 2.1.1.13). Catalysed by methionine synthase / methylenetetrahydrofolate reductase (NADH): INT76_08790.
  2-(2'-Methylthio)ethylmalic acid <=> 3-(2'-Methylthio)ethylmalic acid (R08620, EC 4.2.1.170). Catalysed by 3-isopropylmalate/(R)-2-methylmalate dehydratase large subunit: leuC.
  2-Oxo-5-methylthiopentanoic acid <=> Homomethionine. 2-Oxo-5-methylthiopentanoic acid + L-Amino acid <=> Homomethionine + 2-Oxo acid (R08622, EC 2.6.1.-). Catalysed by branched-chain amino acid aminotransferase: INT76_01180.
  L-Homocysteine <=> L-Methionine. 5-Methyltetrahydropteroyltri-L-glutamate + L-Homocysteine <=> Tetrahydropteroyltri-L-glutamate + L-Methionine (R04405, EC 2.1.1.14). Catalysed by 5-methyltetrahydropteroyltriglutamate--homocysteine methyltransferase: metE (INT76_08795), metE (INT76_09555).
  L-Homocysteine <=> L-Methionine. S-Methyl-L-methionine + L-Homocysteine <=> 2 L-Methionine (R11063, EC 2.1.1.10). Catalysed by homocysteine S-methyltransferase: mmuM (INT76_07985).
  D-Glycerate <=> 2-Phospho-D-glycerate. D-Glycerate + ATP <=> 2-Phospho-D-glycerate + ADP (R08572, EC 2.7.1.165). Catalysed by glycerate 2-kinase: INT76_02470.
  2-Phospho-D-glycerate <=> Phosphoenolpyruvate. 2-Phospho-D-glycerate <=> Phosphoenolpyruvate + H2O (R00658, EC 4.2.1.11). Catalysed by enolase 1/2/3: eno (INT76_02460).
  2-Phospho-D-glycerate <=> 3-Phospho-D-glycerate (R01518, EC 5.4.2.11). Catalysed by 2,3-bisphosphoglycerate-dependent phosphoglycerate mutase: INT76_03550.
  Ammonia <=> Carbamoyl phosphate. ATP + Ammonia + HCO3- <=> ADP + Carbamoyl phosphate + H2O (R00150, EC 2.7.2.2). Catalysed by carbamate kinase: arcC (INT76_03150).
  Ammonia <=> L-Glutamine. L-Glutamine + H2O <=> L-Glutamate + Ammonia (R00256, EC 6.3.5.5). Catalysed by carbamoyl-phosphate synthase small subunit: INT76_01290.
  L-Proline <=> (S)-1-Pyrroline-5-carboxylate. L-Proline + NAD+ <=> (S)-1-Pyrroline-5-carboxylate + NADH + H+ (R01248, EC 1.5.1.2). Catalysed by pyrroline-5-carboxylate reductase: proC (INT76_10895).
  L-Proline <=> (S)-1-Pyrroline-5-carboxylate. L-Proline + NADP+ <=> (S)-1-Pyrroline-5-carboxylate + NADPH + H+ (R01251, EC 1.5.1.2). Catalysed by pyrroline-5-carboxylate reductase: proC.
  ATP + Glycerol <=> ADP + sn-Glycerol 3-phosphate (R00847, EC 2.7.1.30). Catalysed by glycerol kinase: glpK (INT76_01835).
  Phosphatidate <=> CDP-diacylglycerol. CTP + Phosphatidate <=> Diphosphate + CDP-diacylglycerol (R01799, EC 2.7.7.41). Catalysed by phosphatidate cytidylyltransferase: INT76_08265.
  Phosphatidate <=> 1-Acyl-sn-glycerol 3-phosphate. Phosphatidate + CoA <=> 1-Acyl-sn-glycerol 3-phosphate + Acyl-CoA (R02241, EC 2.3.1.51). Catalysed by 1-acyl-sn-glycerol-3-phosphate acyltransferase: INT76_03285.
  1,2-Diacyl-sn-glycerol <=> Phosphatidate. ATP + 1,2-Diacyl-sn-glycerol <=> ADP + Phosphatidate (R02240, EC 2.7.1.107). Catalysed by diacylglycerol kinase (ATP): INT76_02600.
  ADP <=> ATP. ATP + NDP <=> ADP + Nucleoside triphosphate (R00331, EC 2.7.4.6). Catalysed by nucleoside-diphosphate kinase: ndk (INT76_00885).
  L-Glutamate 5-semialdehyde <=> L-Glutamyl 5-phosphate. L-Glutamate 5-semialdehyde + Orthophosphate + NADP+ <=> L-Glutamyl 5-phosphate + NADPH + H+ (R03313, EC 1.2.1.41). Catalysed by glutamate-5-semialdehyde dehydrogenase: INT76_10890.
  S-Adenosylmethioninamine + Putrescine <=> Spermidine. S-Adenosylmethioninamine + Putrescine <=> 5'-Methylthioadenosine + Spermidine (R01920, EC 2.5.1.16). Catalysed by spermidine synthase: speE (INT76_00755).
  sn-Glycerol 3-phosphate <=> Glycerone phosphate. sn-Glycerol 3-phosphate + NAD+ <=> Glycerone phosphate + NADH + H+ (R00842, EC 1.1.1.94). Catalysed by glycerol-3-phosphate dehydrogenase (NAD(P)+): INT76_07875.
  sn-Glycerol 3-phosphate <=> Glycerone phosphate. sn-Glycerol 3-phosphate + NADP+ <=> Glycerone phosphate + NADPH + H+ (R00844, EC 1.1.1.94). Catalysed by glycerol-3-phosphate dehydrogenase (NAD(P)+): INT76_07875.
  sn-Glycerol 3-phosphate <=> Glycerone phosphate. sn-Glycerol 3-phosphate + Oxygen <=> Glycerone phosphate + Hydrogen peroxide (R00846, EC 1.1.3.21). Catalysed by alpha-glycerophosphate oxidase: glpO (INT76_01830).
  sn-Glycerol 3-phosphate <=> 1-Acyl-sn-glycerol 3-phosphate. Acyl phosphate + sn-Glycerol 3-phosphate <=> 1-Acyl-sn-glycerol 3-phosphate + Orthophosphate (R12241, EC 2.3.1.275). Catalysed by acyl phosphate:glycerol-3-phosphate acyltransferase: plsY (INT76_01160).
  D-Ribulose 5-phosphate <=> D-Xylulose 5-phosphate (R01529, EC 5.1.3.1). Catalysed by ribulose-phosphate 3-epimerase: INT76_08120.
  D-Fructose 6-phosphate <=> D-Fructose 1,6-bisphosphate. ATP + D-Fructose 6-phosphate <=> ADP + D-Fructose 1,6-bisphosphate (R00756, EC 2.7.1.11). Catalysed by 6-phosphofructokinase 1: pfkA (INT76_00850).
  D-Fructose 1,6-bisphosphate <=> Glycerone phosphate + D-Glyceraldehyde 3-phosphate (R01068, EC 4.1.2.13). Catalysed by fructose-bisphosphate aldolase, class II: INT76_05595.
  D-Glyceraldehyde 3-phosphate <=> Glycerone phosphate (R01015, EC 5.3.1.1). Catalysed by triosephosphate isomerase (TIM): INT76_10800.
  D-Glyceraldehyde 3-phosphate <=> 3-Phospho-D-glyceroyl phosphate. D-Glyceraldehyde 3-phosphate + Orthophosphate + NAD+ <=> 3-Phospho-D-glyceroyl phosphate + NADH + H+ (R01061, EC 1.2.1.12). Catalysed by glyceraldehyde 3-phosphate dehydrogenase (phosphorylating): gap (INT76_05895).
  D-Glyceraldehyde 3-phosphate + D-Fructose 6-phosphate <=> D-Erythrose 4-phosphate + D-Xylulose 5-phosphate. D-Fructose 6-phosphate + D-Glyceraldehyde 3-phosphate <=> D-Erythrose 4-phosphate + D-Xylulose 5-phosphate (R01067, EC 2.2.1.1). Catalysed by transketolase: tkt (INT76_07795).
  D-Glyceraldehyde 3-phosphate + Sedoheptulose 7-phosphate <=> D-Xylulose 5-phosphate + D-Ribose 5-phosphate. Sedoheptulose 7-phosphate + D-Glyceraldehyde 3-phosphate <=> D-Ribose 5-phosphate + D-Xylulose 5-phosphate (R01641, EC 2.2.1.1). Catalysed by transketolase: tkt.
  D-Ribose 5-phosphate <=> 5-Phospho-alpha-D-ribose 1-diphosphate. ATP + D-Ribose 5-phosphate <=> AMP + 5-Phospho-alpha-D-ribose 1-diphosphate (R01049, EC 2.7.6.1). Catalysed by ribose-phosphate pyrophosphokinase: INT76_02065, INT76_07040.
  D-Ribose 5-phosphate <=> D-Ribulose 5-phosphate (R01056, EC 5.3.1.6). Catalysed by ribose 5-phosphate isomerase A: rpiA (INT76_00655).
  D-Fructose 6-phosphate <=> D-Fructose 1,6-bisphosphate. D-Fructose 1,6-bisphosphate + H2O <=> D-Fructose 6-phosphate + Orthophosphate (R00762, EC 3.1.3.11). Catalysed by fructose-1,6-bisphosphatase III: INT76_05725.
  2-Oxoadipate <=> Glutaryl-CoA. 2-Oxoadipate + CoA + NAD+ <=> Glutaryl-CoA + CO2 + NADH + H+ (R01933, EC 1.2.1.-). Catalysed by dihydrolipoyl dehydrogenase: lpdA.
  Glutaryl-CoA <=> Crotonoyl-CoA. Glutaryl-CoA + Electron-transferring flavoprotein <=> Crotonoyl-CoA + Reduced electron-transferring flavoprotein + CO2 (R02488, EC 1.3.8.6). Catalysed by glutaryl-CoA dehydrogenase: INT76_03230.
  Deacetylcephalosporin C <=> Cephalosporin C. Cephalosporin C + H2O <=> Deacetylcephalosporin C + Acetate (R03062, EC 3.1.1.41). Catalysed by cephalosporin-C deacetylase: INT76_10275.
  Indole <=> L-Tryptophan. L-Serine + Indole <=> L-Tryptophan + H2O (R00674, EC 4.2.1.20). Catalysed by tryptophan synthase beta chain: trpB.
  L-Arginine <=> L-Citrulline. L-Arginine + H2O <=> L-Citrulline + Ammonia (R00552, EC 3.5.3.6). Catalysed by arginine deiminase: arcA (INT76_03165).
  L-Arginine <=> Agmatine. L-Arginine <=> Agmatine + CO2 (R00566, EC 4.1.1.19). Catalysed by arginine decarboxylase: INT76_00750.
  Agmatine <=> N-Carbamoylputrescine. Agmatine + H2O <=> N-Carbamoylputrescine + Ammonia (R01416, EC 3.5.3.12). Catalysed by agmatine deiminase: aguA (INT76_00770).
  Agmatine <=> N1-[(S)-3-amino-3-carboxypropyl]agmatine. N1-[(S)-3-amino-3-carboxypropyl]agmatine + NADP+ + H2O <=> Agmatine + L-Aspartate 4-semialdehyde + NADPH + H+ (R13291, EC 1.5.1.55). Catalysed by carboxyaminopropylagmatine dehydrogenase: INT76_00760.
  N1-[(S)-3-amino-3-carboxypropyl]agmatine <=> N1-(3-Aminopropyl)agmatine. N1-[(S)-3-amino-3-carboxypropyl]agmatine <=> N1-(3-Aminopropyl)agmatine + CO2 (R13284, EC 4.1.1.127). Catalysed by carboxyaminopropylagmatine decarboxylase: nspC (INT76_00765).
  Prephenate <=> 3-(4-Hydroxyphenyl)pyruvate. Prephenate + NAD+ <=> 3-(4-Hydroxyphenyl)pyruvate + CO2 + NADH + H+ (R01728, EC 1.3.1.12). Catalysed by prephenate dehydrogenase: INT76_00460.
  Isocitrate <=> Oxalosuccinate. Isocitrate + NADP+ <=> Oxalosuccinate + NADPH + H+ (R01899, EC 1.1.1.42). Catalysed by isocitrate dehydrogenase: icd (INT76_02695).
  Oxalosuccinate <=> 2-Oxoglutarate. Oxalosuccinate <=> 2-Oxoglutarate + CO2 (R00268, EC 1.1.1.42). Catalysed by isocitrate dehydrogenase: icd.
  D-Glucose 1-phosphate <=> alpha-D-Glucose 6-phosphate (R00959, EC 5.4.2.2). Catalysed by phosphoglucomutase: INT76_02015.
  alpha-D-Glucose 6-phosphate <=> beta-D-Glucose 6-phosphate (R02739, EC 5.3.1.9). Catalysed by glucose-6-phosphate isomerase: INT76_07830.
  beta-D-Glucose 6-phosphate <=> D-Glucono-1,5-lactone 6-phosphate. beta-D-Glucose 6-phosphate + NADP+ <=> D-Glucono-1,5-lactone 6-phosphate + NADPH + H+ (R02736, EC 1.1.1.363, 1.1.1.49). Catalysed by glucose-6-phosphate 1-dehydrogenase: INT76_02620.
  D-Glucono-1,5-lactone 6-phosphate <=> 6-Phospho-D-gluconate. D-Glucono-1,5-lactone 6-phosphate + H2O <=> 6-Phospho-D-gluconate (R02035, EC 3.1.1.31). Catalysed by 6-phosphogluconolactonase: INT76_02445.
  6-Phospho-D-gluconate <=> D-Ribulose 5-phosphate. 6-Phospho-D-gluconate + NADP+ <=> D-Ribulose 5-phosphate + CO2 + NADPH + H+ (R01528, EC 1.1.1.44). Catalysed by 6-phosphogluconate dehydrogenase: gndA (INT76_09740).
  6-Phospho-D-gluconate <=> D-Ribulose 5-phosphate. 6-Phospho-D-gluconate + NAD+ <=> D-Ribulose 5-phosphate + CO2 + NADH + H+ (R10221, EC 1.1.1.343). Catalysed by 6-phosphogluconate dehydrogenase: gndA.
  beta-D-Glucose 6-phosphate <=> D-Glucono-1,5-lactone 6-phosphate. beta-D-Glucose 6-phosphate + NAD+ <=> D-Glucono-1,5-lactone 6-phosphate + NADH + H+ (R10907, EC 1.1.1.363). Catalysed by glucose-6-phosphate 1-dehydrogenase: INT76_02620.
  alpha-D-Glucose 6-phosphate <=> beta-D-Fructose 6-phosphate (R02740, EC 5.3.1.9). Catalysed by glucose-6-phosphate isomerase: INT76_07830.
  alpha-D-Glucose 6-phosphate <=> D-Fructose 6-phosphate (R13199, EC 5.3.1.9). Catalysed by glucose-6-phosphate isomerase: INT76_07830.
  D-Glucose 1-phosphate <=> D-Glucose 6-phosphate (R08639, EC 5.4.2.2). Catalysed by phosphoglucomutase: INT76_02015.
  D-Glucose 6-phosphate <=> D-Glucose. ATP + D-Glucose <=> ADP + D-Glucose 6-phosphate (R00299, EC 2.7.1.2). Catalysed by glucokinase: INT76_01390.
  D-Glucose 6-phosphate <=> D-Fructose 6-phosphate (R00771, EC 5.3.1.9). Catalysed by glucose-6-phosphate isomerase: INT76_07830.
  1D-myo-Inositol 3-phosphate <=> myo-Inositol. 1D-myo-Inositol 3-phosphate + H2O <=> myo-Inositol + Orthophosphate (R01187, EC 3.1.3.25). Catalysed by myo-inositol-1(or 4)-monophosphatase: INT76_02225.
  Starch <=> D-Glucose 1-phosphate. Starch + Orthophosphate <=> Amylose + D-Glucose 1-phosphate (R02111, EC 2.4.1.1). Catalysed by glycogen phosphorylase: glgP (INT76_00690), glgP (INT76_09505); 4-alpha-glucanotransferase: malQ (INT76_07535), malQ (INT76_09500), malQ (INT76_09515); pullulanase: pulA (INT76_07505).
  Starch <=> Maltose + Dextrin. Starch <=> Dextrin + Maltose (R02112, EC 3.2.1.133). Catalysed by cyclomaltodextrinase / maltogenic alpha-amylase / neopullulanase: INT76_10770.
  Maltodextrin <=> Maltose. Maltodextrin + H2O <=> Maltose (R11262, EC 3.2.1.133). Catalysed by cyclomaltodextrinase / maltogenic alpha-amylase / neopullulanase: INT76_10770.
  L-Homoserine <=> O-Succinyl-L-homoserine. Succinyl-CoA + L-Homoserine <=> CoA + O-Succinyl-L-homoserine (R01777, EC 2.3.1.46). Catalysed by homoserine O-succinyltransferase/O-acetyltransferase: INT76_00290.
  O-Succinyl-L-homoserine <=> Succinate + L-Cystathionine. O-Succinyl-L-homoserine + L-Cysteine <=> L-Cystathionine + Succinate (R03260, EC 2.5.1.48). Catalysed by cystathionine gamma-synthase: INT76_03070.
  L-Threonine <=> Glycine. L-Threonine <=> Glycine + Acetaldehyde (R00751, EC 4.1.2.48). Catalysed by threonine aldolase: INT76_01210.
  L-Threonine <=> 2-Oxobutanoate. L-Threonine <=> 2-Oxobutanoate + Ammonia (R00996, EC 4.3.1.19). Catalysed by threonine dehydratase: ilvA.
  Aminofructose 6-phosphate <=> Iminoerythrose 4-phosphate. Aminofructose 6-phosphate + D-Ribose 5-phosphate <=> Iminoerythrose 4-phosphate + Sedoheptulose 7-phosphate (R06590, EC 2.2.1.1). Catalysed by transketolase: tkt.
  AMP <=> ADP. ATP + AMP <=> 2 ADP (R00127, EC 2.7.4.3). Catalysed by adenylate kinase: INT76_06425.
  IMP <=> 1-(5'-Phosphoribosyl)-5-formamido-4-imidazolecarboxamide. IMP + H2O <=> 1-(5'-Phosphoribosyl)-5-formamido-4-imidazolecarboxamide (R01127, EC 3.5.4.10). Catalysed by phosphoribosylaminoimidazolecarboxamide formyltransferase / IMP cyclohydrolase: purH (INT76_06990).
  IMP <=> Xanthosine 5'-phosphate. IMP + NAD+ + H2O <=> Xanthosine 5'-phosphate + NADH + H+ (R01130, EC 1.1.1.205). Catalysed by IMP dehydrogenase: guaB (INT76_07285).
  Xanthosine 5'-phosphate <=> Xanthine. Xanthosine 5'-phosphate + Diphosphate <=> Xanthine + 5-Phospho-alpha-D-ribose 1-diphosphate (R02142, EC 2.4.2.8). Catalysed by hypoxanthine phosphoribosyltransferase: hpt (INT76_07165).
  Xanthosine 5'-phosphate <=> Xanthosine. Xanthosine 5'-phosphate + H2O <=> Xanthosine + Orthophosphate (R02719, EC 3.1.3.5). Catalysed by 5'-nucleotidase / UDP-sugar diphosphatase: INT76_06880.
  Xanthosine <=> Xanthine. Xanthosine + Orthophosphate <=> Xanthine + alpha-D-Ribose 1-phosphate (R02297, EC 2.4.2.1). Catalysed by purine-nucleoside phosphorylase: INT76_00680; purine-nucleoside phosphorylase: deoD (INT76_00685).
  L-Asparagine <=> L-Aspartate. ATP + L-Aspartate + Ammonia <=> AMP + Diphosphate + L-Asparagine (R00483, EC 6.3.1.1). Catalysed by aspartate--ammonia ligase: INT76_03875.
  L-Asparagine <=> L-Aspartate. L-Asparagine + H2O <=> L-Aspartate + Ammonia (R00485, EC 3.5.1.1). Catalysed by L-asparaginase: INT76_05665.
  (S)-Lactate <=> Pyruvate. (S)-Lactate + NAD+ <=> Pyruvate + NADH + H+ (R00703, EC 1.1.1.27). Catalysed by L-lactate dehydrogenase: INT76_02105.
  Ethanol <=> Acetaldehyde. Ethanol + NAD+ <=> Acetaldehyde + NADH + H+ (R00754, EC 1.1.1.1). Catalysed by acetaldehyde dehydrogenase / alcohol dehydrogenase: adhE (INT76_09215).
  5-Phosphoribosylamine <=> 5-Phospho-alpha-D-ribose 1-diphosphate. 5-Phosphoribosylamine + Diphosphate + L-Glutamate <=> L-Glutamine + 5-Phospho-alpha-D-ribose 1-diphosphate + H2O (R01072, EC 2.4.2.14). Catalysed by amidophosphoribosyltransferase: INT76_07005.
  L-Leucine <=> 4-Methyl-2-oxopentanoate. L-Leucine + 2-Oxoglutarate <=> 4-Methyl-2-oxopentanoate + L-Glutamate (R01090, EC 2.6.1.42). Catalysed by branched-chain amino acid aminotransferase: INT76_01180.
  alpha-D-Glucose <=> beta-D-Glucose (R01602, EC 5.1.3.3). Catalysed by aldose 1-epimerase: INT76_09940.
  beta-D-Glucose <=> beta-D-Glucose 6-phosphate. ATP + beta-D-Glucose <=> ADP + beta-D-Glucose 6-phosphate (R01600, EC 2.7.1.2). Catalysed by glucokinase: INT76_01390.
  Apo-[acyl-carrier protein] <=> Acyl-carrier protein. CoA + Apo-[acyl-carrier protein] <=> Adenosine 3',5'-bisphosphate + Acyl-carrier protein (R01625, EC 2.7.8.7). Catalysed by holo-[acyl-carrier protein] synthase: INT76_05145.
  alpha-D-Glucose <=> alpha-D-Glucose 6-phosphate. ATP + alpha-D-Glucose <=> ADP + alpha-D-Glucose 6-phosphate (R01786, EC 2.7.1.2). Catalysed by glucokinase: INT76_01390.
  Prunasin <=> Mandelonitrile. Prunasin + H2O <=> Mandelonitrile + D-Glucose (R02558, EC 3.2.1.21). Catalysed by beta-glucosidase: INT76_09405, INT76_09410.
  N6-Acetyl-LL-2,6-diaminoheptanedioate <=> LL-2,6-Diaminoheptanedioate. N6-Acetyl-LL-2,6-diaminoheptanedioate + H2O <=> Acetate + LL-2,6-Diaminoheptanedioate (R02733, EC 3.5.1.47). Catalysed by N-acetyldiaminopimelate deacetylase: INT76_07855.
  Prunasin <=> Amygdalin. Prunasin + D-Glucose <=> Amygdalin + H2O (R02985, EC 3.2.1.21). Catalysed by beta-glucosidase: INT76_09405, INT76_09410.
  (S)-3-Hydroxybutanoyl-CoA <=> Crotonoyl-CoA. (S)-3-Hydroxybutanoyl-CoA <=> Crotonoyl-CoA + H2O (R03026, EC 4.2.1.150). Catalysed by short-chain-enoyl-CoA hydratase: INT76_03210.
  5-Phosphoribosylamine <=> 5'-Phosphoribosylglycinamide. ATP + 5-Phosphoribosylamine + Glycine <=> ADP + Orthophosphate + 5'-Phosphoribosylglycinamide (R04144, EC 6.3.4.13). Catalysed by phosphoribosylamine---glycine ligase: purD (INT76_06580).
  5'-Phosphoribosylglycinamide <=> 5'-Phosphoribosyl-N-formylglycinamide. 10-Formyltetrahydrofolate + 5'-Phosphoribosylglycinamide <=> Tetrahydrofolate + 5'-Phosphoribosyl-N-formylglycinamide (R04325, EC 2.1.2.2). Catalysed by phosphoribosylglycinamide formyltransferase 1: purN (INT76_06995).
  5'-Phosphoribosyl-N-formylglycinamide <=> 2-(Formamido)-N1-(5'-phosphoribosyl)acetamidine. ATP + 5'-Phosphoribosyl-N-formylglycinamide + L-Glutamine + H2O <=> ADP + Orthophosphate + 2-(Formamido)-N1-(5'-phosphoribosyl)acetamidine + L-Glutamate (R04463, EC 6.3.5.3). Catalysed by phosphoribosylformylglycinamidine synthase: INT76_07010.
  2-(Formamido)-N1-(5'-phosphoribosyl)acetamidine <=> Aminoimidazole ribotide. ATP + 2-(Formamido)-N1-(5'-phosphoribosyl)acetamidine <=> ADP + Orthophosphate + Aminoimidazole ribotide (R04208, EC 6.3.3.1). Catalysed by phosphoribosylformylglycinamidine cyclo-ligase: INT76_07000.
  Aminoimidazole ribotide <=> 5-Carboxyamino-1-(5-phospho-D-ribosyl)imidazole. ATP + Aminoimidazole ribotide + HCO3- <=> ADP + Orthophosphate + 5-Carboxyamino-1-(5-phospho-D-ribosyl)imidazole (R07404, EC 6.3.4.18). Catalysed by 5-(carboxyamino)imidazole ribonucleotide synthase: purK (INT76_06565).
  5-Carboxyamino-1-(5-phospho-D-ribosyl)imidazole <=> 1-(5-Phospho-D-ribosyl)-5-amino-4-imidazolecarboxylate (R07405, EC 5.4.99.18). Catalysed by 5-(carboxyamino)imidazole ribonucleotide mutase: purE (INT76_06570).
  1-(5-Phospho-D-ribosyl)-5-amino-4-imidazolecarboxylate <=> 1-(5'-Phosphoribosyl)-5-amino-4-(N-succinocarboxamide)-imidazole. ATP + 1-(5-Phospho-D-ribosyl)-5-amino-4-imidazolecarboxylate + L-Aspartate <=> ADP + Orthophosphate + 1-(5'-Phosphoribosyl)-5-amino-4-(N-succinocarboxamide)-imidazole (R04591, EC 6.3.2.6). Catalysed by phosphoribosylaminoimidazole-succinocarboxamide synthase: INT76_07015, INT76_08525.
  1-(5'-Phosphoribosyl)-5-amino-4-(N-succinocarboxamide)-imidazole <=> 1-(5'-Phosphoribosyl)-5-amino-4-imidazolecarboxamide. 1-(5'-Phosphoribosyl)-5-amino-4-(N-succinocarboxamide)-imidazole <=> Fumarate + 1-(5'-Phosphoribosyl)-5-amino-4-imidazolecarboxamide (R04559, EC 4.3.2.2). Catalysed by adenylosuccinate lyase: purB (INT76_06560).
  1-(5'-Phosphoribosyl)-5-amino-4-imidazolecarboxamide <=> 1-(5'-Phosphoribosyl)-5-formamido-4-imidazolecarboxamide. 10-Formyltetrahydrofolate + 1-(5'-Phosphoribosyl)-5-amino-4-imidazolecarboxamide <=> Tetrahydrofolate + 1-(5'-Phosphoribosyl)-5-formamido-4-imidazolecarboxamide (R04560, EC 2.1.2.3). Catalysed by phosphoribosylaminoimidazolecarboxamide formyltransferase / IMP cyclohydrolase: purH.
  N6-Acetyl-LL-2,6-diaminoheptanedioate <=> N-Acetyl-L-2-amino-6-oxopimelate. N6-Acetyl-LL-2,6-diaminoheptanedioate + 2-Oxoglutarate <=> N-Acetyl-L-2-amino-6-oxopimelate + L-Glutamate (R04467, EC 2.6.1.-). Catalysed by aminotransferase: INT76_07035.
  UDP-glucose <=> D-Glucose 1-phosphate. UTP + D-Glucose 1-phosphate <=> Diphosphate + UDP-glucose (R00289, EC 2.7.7.9). Catalysed by UTP--glucose-1-phosphate uridylyltransferase: galU (INT76_07870).
  D-Fructose <=> D-Fructose 6-phosphate. ATP + D-Fructose <=> ADP + D-Fructose 6-phosphate (R00760, EC 2.7.1.4). Catalysed by fructokinase: INT76_08485.
  Sucrose <=> D-Fructose. Sucrose + H2O <=> D-Fructose + D-Glucose (R00801, EC 3.2.1.26). Catalysed by beta-fructofuranosidase: INT76_08465, INT76_08475, INT76_09330, INT76_10075.
  Enzyme N6-(dihydrolipoyl)lysine + NAD+ <=> Enzyme N6-(lipoyl)lysine + NADH + H+ (R07618, EC 1.8.1.4). Catalysed by dihydrolipoyl dehydrogenase: lpdA.
  Sinigrin-6-phosphate + H2O <=> Allyl isothiocyanate + Sulfate + D-Glucose 6-phosphate (R13792, EC 3.2.1.86). Catalysed by 6-phospho-beta-glucosidase: INT76_04645, ascB (INT76_04660), INT76_04670, INT76_04740, INT76_05635.

[Other genes on the map]
  INT76_04315: pyruvate, phosphate dikinase [K01006; EC 2.7.9.1]
  plsX (INT76_07025): phosphate acyltransferase PlsX [K03621; EC 2.3.1.274]
  aguB (INT76_00775): N-carbamoylputrescine amidase [K12251; EC 3.5.1.53]

This pathway is Biosynthesis of secondary metabolites - Streptococcus oriscaviae.
KEGG pathway sos01110

[Modules complete in this genome]
  Valine/isoleucine biosynthesis, pyruvate => valine / 2-oxobutanoate => isoleucine (M00019)
  Cysteine biosynthesis, serine => cysteine (M00021)
  C10-C20 isoprenoid biosynthesis, bacteria (M00364)
  Histidine biosynthesis, PRPP => histidine (M00026)
  Threonine biosynthesis, aspartate => homoserine => threonine (M00018)
  Leucine biosynthesis, 2-oxoisovalerate => 2-oxoisocaproate (M00432)
  dTDP-L-Rha biosynthesis, Glc-1P => dTDP-L-Rha (M00793)

[Related pathways]
  Glycolysis / Gluconeogenesis; Citrate cycle (TCA cycle); Pentose phosphate pathway; Ascorbate and aldarate metabolism; Arginine biosynthesis; Purine metabolism; Alanine, aspartate and glutamate metabolism; Glycine, serine and threonine metabolism; Monobactam biosynthesis; Cysteine and methionine metabolism; Valine, leucine and isoleucine degradation; Valine, leucine and isoleucine biosynthesis; Lysine biosynthesis; Carbapenem biosynthesis; Histidine metabolism; Tryptophan metabolism; Phenylalanine, tyrosine and tryptophan biosynthesis; Novobiocin biosynthesis; Cyanoamino acid metabolism; Starch and sucrose metabolism; Streptomycin biosynthesis; Polyketide sugar unit biosynthesis; Acarbose and validamycin biosynthesis; Glycerophospholipid metabolism; Glyoxylate and dicarboxylate metabolism; Butanoate metabolism; Riboflavin metabolism; Pantothenate and CoA biosynthesis; Terpenoid backbone biosynthesis; Biosynthesis of various plant secondary metabolites
